Pentose phosphate pathway in an organism or community that the file does not name
Subsystem of tarmodel019D (hongzhonglu/AlphaGEM), a genome-scale metabolic model of an organism or community that the file does not name. It holds 13 reactions and 16 genes.
The model file names no subsystems; reactions are grouped by the subsystem or pathway that their identifiers have in BiGG, VMH, KEGG or MetaCyc, so a group may be only a fragment of its pathway.

reaction | equation | compartment | EC | gene rule | PMID
2-dehydro-3-deoxy-phosphogluconate aldolase | 2-Dehydro-3-deoxy-D-gluconate 6-phosphate <-> Glyceraldehyde 3-phosphate + Pyruvate | cytosol | 4.1.2.14 | 3_1190 or 3_4505 or 3_1190 or 3_1190 | -
transaldolase | Glyceraldehyde 3-phosphate + Sedoheptulose 7-phosphate <-> D-Erythrose 4-phosphate + D-Fructose 6-phosphate | cytosol | 2.2.1.2 | 3_565 or 3_565 | -
Sedoheptulose 1,7-bisphosphate D-glyceraldehyde-3-phosphate-lyase | Sedoheptulose 1,7-bisphosphate <-> Dihydroxyacetone phosphate + D-Erythrose 4-phosphate | cytosol | 4.1.2.13 | 3_2395 or 3_2395 | -
transketolase | D-Erythrose 4-phosphate + D-Xylulose 5-phosphate <-> D-Fructose 6-phosphate + Glyceraldehyde 3-phosphate | cytosol | 2.2.1.1 | 3_564 or 3_5195 or 3_564 | -
transketolase | alpha-D-Ribose 5-phosphate + D-Xylulose 5-phosphate <-> Glyceraldehyde 3-phosphate + Sedoheptulose 7-phosphate | cytosol | 2.2.1.1 | 3_564 or 3_5195 or 3_564 | -
phosphofructokinase (s7p) | ATP + Sedoheptulose 7-phosphate -> ADP + H+ + Sedoheptulose 1,7-bisphosphate | cytosol | 2.7.1.11 | 3_4473 or 3_4473 or 3_4473 | -
glucose 6-phosphate dehydrogenase | D-Glucose 6-phosphate + NADP+ <-> 6-phospho-D-glucono-1,5-lactone + H+ + NADPH | cytosol | 1.1.1.49 | 3_567 or 3_567 | -
6-phosphogluconolactonase | 6-phospho-D-glucono-1,5-lactone + H2O -> 6-Phospho-D-gluconate + H+ | cytosol | 3.1.1.31 | 3_569 | -
phosphogluconate dehydrogenase (NADP) | 6-Phospho-D-gluconate + NADP+ <-> CO2 + NADPH + D-Ribulose 5-phosphate | cytosol | 1.1.1.44 | 2_1958 or 3_1948 or 3_1948 | -
ribulose 5-phosphate 3-epimerase | D-Ribulose 5-phosphate <-> D-Xylulose 5-phosphate | cytosol | 5.1.3.1 | 3_609 | -
phosphoketolase | Phosphate + D-Xylulose 5-phosphate -> Acetyl phosphate + Glyceraldehyde 3-phosphate + H2O | cytosol | 4.1.2.9 | 3_4661 | -
ribose-5-phosphate isomerase | alpha-D-Ribose 5-phosphate <-> D-Ribulose 5-phosphate | cytosol | 5.3.1.6 | 3_5087 or 3_4088 | -
gluconolactonase | D-Glucono-1,5-lactone + H2O <-> D-Gluconate + H+ | cytosol | 3.1.1.17 | 3_3909 | -

Genes: 3_4661, 3_1190, 3_4505, 3_2395, 3_567, 3_3909, 2_1958, 3_1948, 3_4473, 3_569, 3_609, 3_5087, 3_4088, 3_565, 3_564, 3_5195